1502.338 (emmamglass/PATHGENN): Pentose phosphate pathway
Organism: Clostridium perfringens
17 reactions and 24 genes.
The model file names no subsystems; reactions are grouped by the subsystem or pathway that their identifiers have in BiGG, VMH, KEGG or MetaCyc, so a group may be only a fragment of its pathway.
The model names genes by KEGG entries, such as cpf:CPF_1232. These are probably homologs, not this organism's own genes.

1. 6-Phosphogluconolactonase (rxn19018_c), EC 3.1.1.31
   6-phospho-D-glucono-1-5-lactone + H2O <=> H+ + 6-Phospho-D-gluconate  (cytosol)
   Genes: cpf:CPF_1232

2. Phosphogluconate Dehydrogenase (Decarboxylating) (rxn38009_c), EC 1.1.1.351, 1.1.1.44
   6-Phospho-D-gluconate + NADP <=> NADPH + CO2 + D-Ribulose5-phosphate  (cytosol)
   Genes: mkr:MKOR_00050 or snu:SPNA45_01674

3. 5-phosphoribose isomerase (rxn38284_c), EC 5.3.1.6
   ribose-5-phosphate <=> D-Ribulose5-phosphate  (cytosol)
   Genes: cpe:CPE2198 or pcay:FRD00_24375

4. Erythrose-4-Phosphate Epimerase (rxn28146_c), EC 5.1.3.1
   D-Ribulose5-phosphate <=> D-Xylulose5-phosphate  (cytosol)
   Genes: cpe:CPE1736

5. Transketolase (rxn34273_c), EC 2.2.1.1
   D-Xylulose5-phosphate + alpha-D-Ribose 5-phosphate <=> Glyceraldehyde3-phosphate + Sedoheptulose7-phosphate  (cytosol)
   Genes: rfa:A3L23_04943 or cpe:CPE0297 or cpe:CPE0296

6. Transaldolase (rxn33318_c), EC 2.2.1.2
   Sedoheptulose7-phosphate + Glyceraldehyde3-phosphate <=> D-Erythrose4-phosphate + D-fructose-6-phosphate  (cytosol)
   Genes: cpe:CPE0692

7. D-Fructose 6-phosphate:D-glyceraldehyde-3-phosphate glycolaldehyde transferase (rxn27536_c), EC 2.2.1.1
   D-Xylulose5-phosphate + D-Erythrose4-phosphate <=> Glyceraldehyde3-phosphate + 6-O-phosphonato-beta-D-fructofuranose  (cytosol)
   Genes: rfa:A3L23_04943 or cpe:CPE0297 or cpe:CPE0296

8. 2-Deoxy-D-Ribose-5-Phosphate Acetaldehyde-Lyase (D-Glyceraldehyde-3-Phosphate-Forming) (rxn00784_c), EC 4.1.2.4
   deoxyribose-5-phosphate <=> Acetaldehyde + Glyceraldehyde3-phosphate  (cytosol)
   Genes: cpe:CPE2052

9. 2-Dehydro-3-Deoxy-D-Gluconate-6-Phosphate D-Glyceraldehyde-3-Phosphate-Lyase (rxn03884_c), EC 4.1.2.-, 4.1.2.14
   2-Keto-3-deoxy-6-phosphogluconate <=> Pyruvate + Glyceraldehyde3-phosphate  (cytosol)
   Genes: cpf:CPF_0397

10. D-Arabino-Hex-3-Ulose-6-Phosphate Isomerase (rxn16622_c), EC 5.3.1.27
   D-arabino-6-Phospho-hex-3-ulose <=> 6-O-phosphonato-beta-D-fructofuranose  (cytosol)
   Genes: vil:CFK37_17675

11. Ribokinase (rxn33469_c), EC 2.7.1.15
   D-Ribose + ATP <=> ADP + H+ + ribose-5-phosphate  (cytosol)
   Genes: thq:T2812B_09120 or cpe:CPE1632 or pvl:AOB99_08105 or mbj:KQ51_01759

12. 5-phosphoribose pyrophosphorylase (rxn38273_c), EC 2.7.6.1
   ATP + ribose-5-phosphate <=> AMP + H+ + PRPP  (cytosol)
   Genes: cpe:CPE1549 or cpe:CPE2489

13. Phosphoglucomutase (rxn34262_c), EC 5.4.2.2, 5.4.2.7
   Ribose 1-phosphate <=> alpha-D-Ribose 5-phosphate  (cytosol)
   Genes: cpf:CPF_0376 or scou:SCORR_v1c07590 or cpr:CPR_1841

14. 2-Deoxy-D-ribose 1-phosphate 1,5-phosphomutase (rxn01986_c), EC 5.4.2.7
   deoxyribose-1-phosphate <=> deoxyribose-5-phosphate  (cytosol)
   Genes: cpf:CPF_0376

15. Deoxyribokinase (rxn01987_c), EC 2.7.1.15
   deoxyribose-5-phosphate + ADP + H+ <=> Thyminose + ATP  (cytosol)
   Genes: thq:T2812B_09120 or cpe:CPE1632 or pvl:AOB99_08105 or mbj:KQ51_01759

16. ATP:(R)-glycerate 2-phosphotransferase (rxn27876_c), EC 2.7.1.-, 2.7.1.165, 2.7.1.31
   Glycerate + ATP <=> ADP + H+ + 2-Phospho-D-glycerate  (cytosol)
   Genes: cpe:CPE0861

17. ATP:2-dehydro-3-deoxy-D-gluconate 6-phosphotransferase (rxn15220_c), EC 2.7.1.45
   2-keto-3-deoxygluconate + ATP <=> 2-Dehydro-3-deoxy-D-galactonate 6-phosphate + ADP + H+  (cytosol)
   Genes: cpf:CPF_0398